Fatty acid elongation in Veillonella dispar ATCC 17748
Subsystem of . (ModelSEED/MicrobiomeNotebooks), a genome-scale metabolic model of Veillonella dispar ATCC 17748. It holds 12 reactions and 2 genes.
The model file names no subsystems; reactions are grouped by the subsystem or pathway that their identifiers have in BiGG, VMH, KEGG or MetaCyc, so a group may be only a fragment of its pathway.

1. Hexanoyl-CoA:acetyl-CoA C-acyltransferase (rxn03248_c0), EC 2.3.1.16
   CoA + 3-Oxooctanoyl-CoA => Acetyl-CoA + Hexanoyl-CoA  (cytosol)
   Genes: NBPJEL_06360

2. butanoyl-CoA:acetyl-CoA C-butanoyltransferase (rxn00874_c0), EC 2.3.1.16, 2.3.1.9
   Acetyl-CoA + Butyryl-CoA <=> CoA + 3-Oxohexanoyl-CoA  (cytosol)
   Genes: NBPJEL_06360 or NBPJEL_06360

3. (S)-Hydroxydecanoyl-CoA hydro-lyase (rxn03245_c0), EC 4.2.1.17, 4.2.1.74
   (S)-Hydroxydecanoyl-CoA <=> H2O + (2E)-Decenoyl-CoA  (cytosol)
   Genes: NBPJEL_07695

4. (S)-3-Hydroxydodecanoyl-CoA hydro-lyase (rxn02911_c0), EC 4.2.1.17, 4.2.1.74
   (S)-3-Hydroxydodecanoyl-CoA <=> H2O + (2E)-Dodecenoyl-CoA  (cytosol)
   Genes: NBPJEL_07695

5. (S)-3-Hydroxyhexadecanoyl-CoA hydro-lyase (rxn03240_c0), EC 4.2.1.17, 4.2.1.74
   (S)-3-Hydroxyhexadecanoyl-CoA <=> H2O + (2E)-Hexadecenoyl-CoA  (cytosol)
   Genes: NBPJEL_07695

6. Octanoyl-CoA:acetyl-CoA C-acyltransferase (rxn02680_c0), EC 2.3.1.16
   CoA + 3-Oxodecanoyl-CoA => Acetyl-CoA + Octanoyl-CoA  (cytosol)
   Genes: NBPJEL_06360

7. myristoyl-CoA:acetylCoA C-myristoyltransferase (rxn02804_c0), EC 2.3.1.155, 2.3.1.16
   CoA + 3-Oxopalmitoyl-CoA => Acetyl-CoA + Myristoyl-CoA  (cytosol)
   Genes: NBPJEL_06360

8. (S)-Hydroxyoctanoyl-CoA hydro-lyase (rxn03247_c0), EC 4.2.1.17, 4.2.1.74
   (S)-Hydroxyoctanoyl-CoA <=> H2O + (2E)-Octenoyl-CoA  (cytosol)
   Genes: NBPJEL_07695

9. Decanoyl-CoA:acetyl-CoA C-acyltransferase (rxn03243_c0), EC 2.3.1.16
   CoA + 3-Oxododecanoyl-CoA => Acetyl-CoA + Decanoyl-CoA  (cytosol)
   Genes: NBPJEL_06360

10. (S)-3-Hydroxytetradecanoyl-CoA hydro-lyase (rxn03241_c0), EC 4.2.1.17, 4.2.1.74
   (S)-3-Hydroxytetradecanoyl-CoA <=> H2O + (2E)-Tetradecenoyl-CoA  (cytosol)
   Genes: NBPJEL_07695

11. (S)-Hydroxyhexanoyl-CoA hydro-lyase (rxn03250_c0), EC 4.2.1.-, 4.2.1.17, 4.2.1.74
   (S)-Hydroxyhexanoyl-CoA <=> H2O + (2E)-Hexenoyl-CoA  (cytosol)
   Genes: NBPJEL_07695

12. Lauroyl-CoA:acetyl-CoA C-acyltransferase (rxn06510_c0), EC 2.3.1.16
   CoA + 3-Oxotetradecanoyl-CoA => Acetyl-CoA + Lauroyl-CoA  (cytosol)
   Genes: NBPJEL_06360